One subsystem of filtered-Reactions.tbl (DriesClose/Validation-PaRMMoSaHN), a genome-scale metabolic model of an organism or community that the file does not name: 40 reactions and 7 genes.

- H2O + NADP + 2,5-Dioxopentanoate <-> 2 H+ + 2-Oxoglutarate + NADPH in the cytosol. 2,5-dioxopentanoate:NADP+ 5-oxidoreductase (EC 1.2.1.3, 1.1.1.70), encoded by OCPOBL_10960 or OCPOBL_13455.
- NAD + Ethanol <-> H+ + NADH + Acetaldehyde in the cytosol. Ethanol:NAD+ oxidoreductase (EC 1.1.1.1), encoded by OCPOBL_06535 or OCPOBL_15640.
- H2O + NAD + Acetaldehyde -> 2 H+ + NADH + Acetate in the cytosol. Acetaldehyde:NAD+ oxidoreductase (EC 1.2.1.3, 1.1.1.70), encoded by OCPOBL_10960 or OCPOBL_13455.
- 2 H+ + NADH + beta-Alanine <-> H2O + NAD + 3-Aminopropanal in the cytosol. 3-aminopropanal:NAD+ oxidoreductase (EC 1.2.1.3, 1.1.1.70), encoded by OCPOBL_10960 or OCPOBL_13455.
- NAD + Glycerol <-> H+ + NADH + D-Glyceraldehyde in the cytosol. Glycerol:NAD+ oxidoreductase (EC 1.1.1.1), encoded by OCPOBL_06535 or OCPOBL_15640 or OCPOBL_23490.
- H2O + NAD + D-Glyceraldehyde -> 2 H+ + NADH + Glycerate in the cytosol. D-Glyceraldehyde:NAD+ oxidoreductase (EC 1.2.1.3, 1.1.1.70), encoded by OCPOBL_10960 or OCPOBL_13455.
- H2O + NADP + 4-Aminobutanal -> 2 H+ + NADPH + GABA in the cytosol. 4-Aminobutyraldehyde:NAD+ oxidoreductase (EC 1.2.1.3, 1.1.1.70), encoded by OCPOBL_10960 or OCPOBL_13455.
- NAD + Retinol <-> H+ + NADH + Retinal in the cytosol. Retinol:NAD+ oxidoreductase (EC 1.1.1.1), encoded by OCPOBL_06535 or OCPOBL_15640.
- H+ + NADH + Propanal <-> NAD + Optal in the cytosol. Propane-1,3-diol:NAD+ 1-oxidoreductase (EC 1.1.1.1), encoded by OCPOBL_06535 or OCPOBL_10960 or OCPOBL_14770 or OCPOBL_15640 or OCPOBL_18875.
- H2O + NAD + 4-Aminobutanal -> 2 H+ + NADH + GABA in the cytosol. 4-aminobutanal:NAD+ 1-oxidoreductase (EC 1.2.1.3, 1.1.1.70), encoded by OCPOBL_10960 or OCPOBL_13455.
- NAD + 2-phenylethanol <-> H+ + NADH + alpha-Tolualdehyde in the cytosol. Phenylethylalcohol:NAD+ oxidoreductase (EC 1.1.1.1), encoded by OCPOBL_06535 or OCPOBL_15640.
- H2O + NAD + Indoleacetaldehyde <-> 2 H+ + NADH + Indoleacetate in the cytosol. Indole-3-acetaldehyde:NAD+ oxidoreductase (EC 1.2.1.3, 1.1.1.70), encoded by OCPOBL_10960 or OCPOBL_13455.
- H2O + NAD + 2-Propyn-1-al <-> 2 H+ + NADH + Propynoate in the cytosol. 2-Propyn-1-al:NAD+ oxidoreductase (EC 1.2.1.3, 1.1.1.70), encoded by OCPOBL_10960 or OCPOBL_13455.
- 2 H2O + NAD + Glucurone -> 3 H+ + NADH + D-Glucarate in the cytosol. D-Glucuronolactone:NAD+ oxidoreductase (EC 1.2.1.3, 1.1.1.70), encoded by OCPOBL_10960 or OCPOBL_13455.
- H2O + NAD + 4-Trimethylammoniobutanal <-> 2 H+ + NADH + gamma-butyrobetaine in the cytosol. 4-Trimethylammoniobutanal:NAD+ 1-oxidoreductase (EC 1.2.1.3, 1.1.1.70), encoded by OCPOBL_10960 or OCPOBL_13455.
- H2O + NAD + Protocatechuatealdehyde <-> 2 H+ + NADH + Homoprotocatechuate in the cytosol. 3,4-Dihydroxyphenylacetaldehyde:NAD+ oxidoreductase (EC 1.2.1.3, 1.1.1.70), encoded by OCPOBL_10960 or OCPOBL_13455.
- H2O + NAD + 3-Oxo-2-methylpropanoate <-> 2 H+ + NADH + Methylmalonate in the cytosol. (S)-Methylmalonate semialdehyde:NAD+ oxidoreductase (EC 1.2.1.3, 1.1.1.70), encoded by OCPOBL_10960 or OCPOBL_13455.
- H2O + NAD + Imidazole acetaldehyde <-> 2 H+ + NADH + 4-Imidazoleacetate in the cytosol. Imidazole acetaldehyde:NAD+ oxidoreductase (EC 1.2.1.3, 1.1.1.70), encoded by OCPOBL_10960 or OCPOBL_13455.
- NAD + Tyrosol <-> H+ + NADH + 4-Hydroxyphenylacetaldehyde in the cytosol. 4-Hydroxyphenylethanol:NAD+ oxidoreductase (EC 1.1.1.1), encoded by OCPOBL_06535 or OCPOBL_15640.
- NAD + 5beta-Cholestane-3alpha,7alpha,26-triol <-> H+ + NADH + 3alpha,7alpha-Dihydroxy-5beta-cholestan-26-al in the cytosol. rxn03282 (EC 1.1.1.1), encoded by OCPOBL_06535 or OCPOBL_15640.
- H2O + NAD + 3alpha,7alpha-Dihydroxy-5beta-cholestan-26-al <-> 2 H+ + NADH + 3alpha,7alpha-Dihydroxy-5beta-cholestanate in the cytosol. 3alpha,7alpha-Dihydroxy-5beta-cholestan-26-al:NAD+ oxidoreductase (EC 1.2.1.3, 1.1.1.70), encoded by OCPOBL_10960 or OCPOBL_13455.
- NAD + 3,4-Dihydroxyphenylethyleneglycol <-> H+ + NADH + 3,4-Dihydroxymandelaldehyde in the cytosol. 3,4-Dihydroxyphenylethyleneglycol:NAD+ oxidoreductase (EC 1.1.1.1), encoded by OCPOBL_06535 or OCPOBL_15640.
- H2O + NAD + 3,4-Dihydroxymandelaldehyde <-> 2 H+ + NADH + Dihydroxymandelic acid in the cytosol. 3,4-Dihydroxymandelaldehyde:NAD+ oxidoreductase (EC 1.2.1.3, 1.1.1.70), encoded by OCPOBL_10960 or OCPOBL_13455.
- H2O + NAD + 3-Methoxy-4-hydroxyphenylglycolaldehyde <-> 2 H+ + NADH + Vanillylmandelic acid in the cytosol. 3-Methoxy-4-hydroxyphenylglycolaldehyde:NAD+ oxidoreductase (EC 1.2.1.3, 1.1.1.70), encoded by OCPOBL_10960 or OCPOBL_13455.
- H2O + NAD + 5-Hydroxyindoleacetaldehyde <-> 2 H+ + NADH + 5-Hydroxyindoleacetate in the cytosol. 5-Hydroxyindoleacetaldehyde:NAD+ oxidoreductase (EC 1.2.1.3, 1.1.1.70), encoded by OCPOBL_10960 or OCPOBL_13455.
- H2O + NAD + N4-Acetylaminobutanal <-> 2 H+ + NADH + 4-Acetamidobutanoate in the cytosol. N4-Acetylaminobutanal:NAD+ oxidoreductase (EC 1.2.1.3, 1.1.1.70), encoded by OCPOBL_10960 or OCPOBL_13455.
- H2O + NAD + 2-Chloroethanal <-> 2 H+ + NADH + Chloroacetic acid in the cytosol. Chloroacetaldehyde:NAD+ oxidoreductase (EC 1.2.1.3, 1.1.1.70), encoded by OCPOBL_10960 or OCPOBL_13455.
- NAD + Isoamyl alcohol <-> H+ + NADH + 3-Methylbutanal in the cytosol. 3-Methylbutanol:NAD(P) oxidoreductase (EC 1.1.1.1), encoded by OCPOBL_06535 or OCPOBL_15640.
- H2O + NAD + Perillaldehyde <-> 2 H+ + NADH + Perillic acid in the cytosol. Aldehyde:NAD+ oxidoreductase (EC 1.2.1.3, 1.1.1.70), encoded by OCPOBL_10960 or OCPOBL_13455.
- NAD + 1-Naphthalenemethanol <-> H+ + NADH + 1-Naphthaldehyde in the cytosol. 1-hydroxymethylnaphthalene:NAD+ oxidoreductase (EC 1.1.1.1), encoded by OCPOBL_06535 or OCPOBL_15640.
- NAD + (2-Naphthyl)methanol <-> H+ + NADH + 2-Naphthaldehyde in the cytosol. (2-naphthyl)methanol:NAD+ oxidoreductase (EC 1.1.1.1), encoded by OCPOBL_06535 or OCPOBL_15640.
- H+ + NADH + Chloral hydrate -> H2O + NAD + Trichloroethanol in the cytosol. Trichloroethanol:NAD+ oxidoreductase (EC 1.1.1.1), encoded by OCPOBL_06535 or OCPOBL_15640.
- H2O + NAD + octanal <-> 2 H+ + NADH + octanoate in the cytosol. 1-octanal dehydrogenase (NAD+) (EC 1.2.1.3, 1.1.1.70), encoded by OCPOBL_10960 or OCPOBL_13455.
- H+ + NADH + Aldophosphamide <-> NAD + Alcophosphamide in the cytosol. alcophosphamide:NAD+ oxidoreductase (EC 1.1.1.1), encoded by OCPOBL_06535 or OCPOBL_15640.
- NAD + 2-Phenyl-1,3-propanediol monocarbamate <-> H+ + NADH + 3-Carbamoyl-2-phenylpropionaldehyde in the cytosol. 2-phenyl-1,3-propanediol monocarbamate:NAD+ oxidoreductase (EC 1.1.1.1), encoded by OCPOBL_06535 or OCPOBL_15640.
- NAD + 4-Hydroxy-5-phenyltetrahydro-1,3-oxazin-2-one <-> H+ + NADH + 5-Phenyl-1,3-oxazinane-2,4-dione in the cytosol. 4-hydroxy-5-phenyltetrahydro-1,3-oxazin-2-one:NAD+ oxidoreductase (EC 1.1.1.1), encoded by OCPOBL_06535 or OCPOBL_15640.
- NAD + trans-3-Chloro-2-propene-1-ol <-> H+ + NADH + 3-Chloroallyl aldehyde in the cytosol. trans-3-Chloro-2-propene-1-ol:NAD+ oxidoreductase (EC 1.1.1.1), encoded by OCPOBL_06535 or OCPOBL_15640.
- NAD + cis-3-Chloro-2-propene-1-ol <-> H+ + NADH + cis-3-Chloroallyl aldehyde in the cytosol. cis-3-Chloro-2-propene-1-ol:NAD+ oxidoreductase (EC 1.1.1.1), encoded by OCPOBL_06535 or OCPOBL_15640.
- H2O + NAD + 3-Butyn-1-al <-> 2 H+ + NADH + 3-Butynoate in the cytosol. 3-Butyn-1-al:NAD+ oxidoreductase (EC 1.2.1.3, 1.1.1.70), encoded by OCPOBL_10960 or OCPOBL_13455.
- H2O + NAD + 2-Oxopropanal -> Pyruvate + 2 H+ + NADH in the cytosol. ALDEHYDE DEHYDROGENASE (EC 1.2.1.3, 1.1.1.70), encoded by OCPOBL_10960 or OCPOBL_13455.

Genes: OCPOBL_10960, OCPOBL_13455, OCPOBL_06535, OCPOBL_15640, OCPOBL_23490, OCPOBL_14770, OCPOBL_18875

Subsystem: phytol degradation